# Cardiolipin Biosynthesis CL(i-12:0/i-16:0/i-18:0/i-24:0) (SMP0052586, PW053494)

Organism: Homo sapiens
Category: Disease

## Description
Cardiolipin (CL) is an important component of the inner mitochondrial membrane where it constitutes about 20% of the total lipid composition. It is essential for the optimal function of numerous enzymes that are involved in mitochondrial energy metabolism. (Wikipedia) Cardiolipin biosynthesis occurs mainly in the mitochondria, but there also exists an alternative synthesis route for CDP-diacylglycerol that takes place in the endoplasmic reticulum. This second route may supplement this pathway. All membrane-localized enzymes are coloured dark green in the image. First, dihydroxyacetone phosphate (or glycerone phosphate) from glycolysis is used by the cytosolic enzyme glycerol-3-phosphate dehydrogenase [NAD(+)] to synthesize sn-glycerol 3-phosphate. Second, the mitochondrial outer membrane enzyme glycerol-3-phosphate acyltransferase esterifies an acyl-group to the sn-1 position of sn-glycerol 3-phosphate to form 1-acyl-sn-glycerol 3-phosphate (lysophosphatidic acid or LPA). Third, the enzyme 1-acyl-sn-glycerol-3-phosphate acyltransferase converts LPA into phosphatidic acid (PA or 1,2-diacyl-sn-glycerol 3-phosphate) by esterifying an acyl-group to the sn-2 position of the glycerol backbone. PA is then transferred to the inner mitochondrial membrane to continue cardiolipin synthesis. Fourth, magnesium-dependent phosphatidate cytidylyltransferase catalyzes the conversion of PA into CDP-diacylglycerol. Fifth, CDP-diacylglycerol--glycerol-3-phosphate 3-phosphatidyltransferase synthesizes phosphatidylglycerophosphate (PGP). Sixth, phosphatidylglycerophosphatase and protein-tyrosine phosphatase dephosphorylates PGP to form phosphatidylglycerol (PG). Last, cardiolipin synthase catalyzes the synthesis of cardiolipin by transferring a phosphatidyl group from a second CDP-diacylglycerol to PG. It requires a divalent metal cation cofactor. Newly synthesized cardiolipins undergo remodeling, a process carried out by the enzyme tafazzin. A mutated tafazzin gene disrupts this post-synthetic remodeling and causes Barth syndrome (BTHS), an X-linked human disease (PMID: 16973164). BTHS patients seem to lack acyl specificity and consequently, many potential cardiolipin species can exist (PMID: 16226238).

## Reactions and transport
1. NADH + Dihydroxyacetone phosphate + Hydrogen Ion => NAD + Glycerol 3-phosphate; catalysed by Glycerol-3-phosphate dehydrogenase [NAD(+)], cytoplasmic (GPD1)
2. Isododecanoyl-CoA + Glycerol 3-phosphate => Coenzyme A + LPA(i-12:0/0:0); catalysed by Glycerol-3-phosphate acyltransferase 1, mitochondrial (GPAM)
3. LPA(i-12:0/0:0) + Isohexadecanoyl-CoA => Coenzyme A + PA(i-12:0/i-16:0); catalysed by 1-acyl-sn-glycerol-3-phosphate acyltransferase epsilon (AGPAT5)
4. Cytidine triphosphate + PA(i-12:0/i-16:0) => CDP-DG(i-12:0/i-16:0) + Pyrophosphate; catalysed by Phosphatidate cytidylyltransferase 2 (CDS2); EC 2.7.7.41
5. CDP-DG(i-12:0/i-16:0) + Glycerol 3-phosphate => Cytidine monophosphate + PGP(i-12:0/i-16:0); catalysed by CDP-diacylglycerol--glycerol-3-phosphate 3-phosphatidyltransferase, mitochondrial (PGS1); EC 2.7.8.5
6. Water + PGP(i-12:0/i-16:0) => PG(i-12:0/i-16:0) + Phosphate; catalysed by Phosphatidylglycerophosphatase and protein-tyrosine phosphatase 1 (PTPMT1)
7. CDP-DG(i-18:0/i-24:0) + PG(i-12:0/i-16:0) => Cytidine monophosphate + CL(i-12:0/i-16:0/i-18:0/i-24:0); catalysed by Cardiolipin synthase (CRLS1)

## Linked pathways
Glycolysis via Dihydroxyacetone phosphate

## Proteins
Phosphatidate cytidylyltransferase 2 (CDS2, O95674); Cardiolipin synthase (CRLS1, Q9UJA2); CDP-diacylglycerol--glycerol-3-phosphate 3-phosphatidyltransferase, mitochondrial (PGS1, Q32NB8); Glycerol-3-phosphate acyltransferase 1, mitochondrial (GPAM, Q9HCL2); Glycerol-3-phosphate dehydrogenase [NAD(+)], cytoplasmic (GPD1, P21695); Phosphatidylglycerophosphatase and protein-tyrosine phosphatase 1 (PTPMT1, Q8WUK0); 1-acyl-sn-glycerol-3-phosphate acyltransferase epsilon (AGPAT5, Q9NUQ2)

## Metabolites
CDP-DG(i-12:0/i-16:0); CDP-DG(i-18:0/i-24:0); CL(i-12:0/i-16:0/i-18:0/i-24:0); Coenzyme A; Cytidine monophosphate; Cytidine triphosphate; Dihydroxyacetone phosphate; Glycerol 3-phosphate; Hydrogen Ion; Isododecanoyl-CoA; Isohexadecanoyl-CoA; LPA(i-12:0/0:0); NAD; NADH; PA(i-12:0/i-16:0); PG(i-12:0/i-16:0); PGP(i-12:0/i-16:0); Phosphate; Pyrophosphate; Water

## References
PMID 16678169, PMID 21173190, PMID 22409430, PMID 18238778, PMID 16460752, PMID 24549054, PMID 7772607, PMID 14702039, PMID 17974005